A KEGG organism pathway
Organism: Papio anubis (olive baboon) (Eukaryotes > Animals > Mammals > Primates)
Derived from the reference map by orthology, which does not show that the pathway is active here.

Reaction sequence 1:
Step 1: Oxaloacetate + Acetyl-CoA => Citrate. Citrate + CoA <=> Acetyl-CoA + H2O + Oxaloacetate (R00351, EC 2.3.3.1). Catalysed by citrate synthase: CS (101009798).
Step 2: Citrate => Isocitrate. Citrate <=> cis-Aconitate + H2O (R01325, EC 4.2.1.3). Catalysed by aconitate hydratase: ACO1 (100998477), ACO2 (101001219). Then: Isocitrate <=> cis-Aconitate + H2O (R01900, EC 4.2.1.3). Catalysed by aconitate hydratase: ACO1, ACO2. Alternatively: Citrate <=> Isocitrate (R01324, EC 4.2.1.3). Catalysed by aconitate hydratase: ACO1, ACO2.
Step 3: Isocitrate => 2-Oxoglutarate. Isocitrate + NADP+ <=> Oxalosuccinate + NADPH + H+ (R01899, EC 1.1.1.42). Catalysed by isocitrate dehydrogenase: IDH2 (101000038), IDH1 (101018737), 116275317. Then: Oxalosuccinate <=> 2-Oxoglutarate + CO2 (R00268, EC 1.1.1.42). Catalysed by isocitrate dehydrogenase: IDH2, IDH1, 116275317. Alternatively: Isocitrate + NADP+ <=> 2-Oxoglutarate + CO2 + NADPH + H+ (R00267, EC 1.1.1.42). Catalysed by isocitrate dehydrogenase: IDH2, IDH1, 116275317. Alternatively: Isocitrate + NAD+ <=> 2-Oxoglutarate + CO2 + NADH + H+ (R00709, EC 1.1.1.41). Catalysed by isocitrate dehydrogenase (NAD+): IDH3A (100998400), IDH3G (101017621), IDH3B (101020470).

Further reactions:
3-Methyl-2-oxobutanoic acid <=> L-Valine. L-Valine + 2-Oxoglutarate <=> 3-Methyl-2-oxobutanoic acid + L-Glutamate (R01214, EC 2.6.1.42). Catalysed by branched-chain amino acid aminotransferase: BCAT1 (101015162).
(S)-3-Methyl-2-oxopentanoic acid <=> L-Isoleucine. L-Isoleucine + 2-Oxoglutarate <=> (S)-3-Methyl-2-oxopentanoic acid + L-Glutamate (R02199, EC 2.6.1.42). Catalysed by branched-chain amino acid aminotransferase: BCAT1.
L-Glutamate => N-Acetyl-L-glutamate. Acetyl-CoA + L-Glutamate <=> CoA + N-Acetyl-L-glutamate (R00259, EC 2.3.1.1). Catalysed by N-acetylglutamate synthase: NAGS (101002565).
N-Acetylornithine => L-Ornithine. N-Acetylornithine + H2O <=> Acetate + L-Ornithine (R00669, EC 3.5.1.14). Catalysed by aminoacylase: 101019806.
2-Oxoglutarate <=> L-Glutamate. L-Alanine + 2-Oxoglutarate <=> Pyruvate + L-Glutamate (R00258, EC 2.6.1.2). Catalysed by alanine transaminase: GPT2 (101013210), GPT (101026464).
Links 2-Oxoglutarate + L-Phenylalanine and L-Glutamate + Phenylpyruvate. L-Phenylalanine + 2-Oxoglutarate <=> Phenylpyruvate + L-Glutamate (R00694, EC 2.6.1.1). Catalysed by aspartate aminotransferase, cytoplasmic: GOT1L1 (101003411), GOT1 (101023775); aspartate aminotransferase, mitochondrial: GOT2 (101018077).
Links 2-Oxoglutarate + L-Tyrosine and L-Glutamate + 3-(4-Hydroxyphenyl)pyruvate. L-Tyrosine + 2-Oxoglutarate <=> 3-(4-Hydroxyphenyl)pyruvate + L-Glutamate (R00734, EC 2.6.1.1). Catalysed by aspartate aminotransferase, cytoplasmic: GOT1L1, GOT1; aspartate aminotransferase, mitochondrial: GOT2.
2-Oxoglutarate => Succinyl-CoA. 2-Oxoglutarate + CoA + NAD+ <=> Succinyl-CoA + CO2 + NADH + H+ (R08549, EC 1.2.1.105). Catalysed by 2-oxoglutarate dehydrogenase E1 component: OGDH (101005917), OGDHL (101012285); dihydrolipoyl dehydrogenase: DLD (101026160); 2-oxoglutarate dehydrogenase E2 component (dihydrolipoamide succinyltransferase): DLST (101016936).
2-Oxoadipate => Glutaryl-CoA. 2-Oxoadipate + CoA + NAD+ <=> Glutaryl-CoA + CO2 + NADH + H+ (R01933, EC 1.2.1.-). Catalysed by dihydrolipoyl dehydrogenase: DLD; 2-oxoglutarate dehydrogenase E2 component (dihydrolipoamide succinyltransferase): DLST; 2-oxoadipate dehydrogenase E1 component: DHTKD1 (101020595).
2-Oxoadipate <=> L-2-Aminoadipate. L-2-Aminoadipate + 2-Oxoglutarate <=> 2-Oxoadipate + L-Glutamate (R01939, EC 2.6.1.39). Catalysed by kynurenine/2-aminoadipate aminotransferase: AADAT (101023965).
Pyruvate => Acetyl-CoA. Pyruvate + CoA + NAD+ <=> Acetyl-CoA + CO2 + NADH + H+ (R00209, EC 1.2.1.104). Catalysed by pyruvate dehydrogenase E1 component subunit alpha: PDHA2 (101007903), PDHA1 (101021972); pyruvate dehydrogenase E1 component subunit beta: PDHB (101012318); dihydrolipoyl dehydrogenase: DLD; pyruvate dehydrogenase E2 component (dihydrolipoyllysine-residue acetyltransferase): DLAT (101010313).
3-Methyl-2-oxobutanoic acid => 2-Methylpropanoyl-CoA. 3-Methyl-2-oxobutanoic acid + CoA + NAD+ <=> 2-Methylpropanoyl-CoA + CO2 + NADH + H+ (R01210, EC 1.2.1.25). Catalysed by 2-oxoisovalerate dehydrogenase E1 component subunit alpha: BCKDHA (101006060); 2-oxoisovalerate dehydrogenase E1 component subunit beta: BCKDHB (101002217); dihydrolipoyl dehydrogenase: DLD; 2-oxoisovalerate dehydrogenase E2 component (dihydrolipoyl transacylase): DBT (101006578).
2-Oxobutanoate <=> (S)-2-Aminobutanoate. (S)-2-Aminobutanoate + 2-Oxoglutarate <=> 2-Oxobutanoate + L-Glutamate (R10991, EC 2.6.1.42). Catalysed by branched-chain amino acid aminotransferase: BCAT1.
2-Oxobutanoate <=> (S)-2-Aminobutanoate. L-Alanine + 2-Oxobutanoate <=> Pyruvate + (S)-2-Aminobutanoate (R10992, EC 2.6.1.44). Catalysed by alanine-glyoxylate transaminase / (R)-3-amino-2-methylpropionate-pyruvate transaminase: AGXT2 (101025018).
(S)-3-Methyl-2-oxopentanoic acid => (S)-2-Methylbutanoyl-CoA. (S)-3-Methyl-2-oxopentanoic acid + CoA + NAD+ <=> (S)-2-Methylbutanoyl-CoA + CO2 + NADH + H+ (R03171, EC 1.2.1.25). Catalysed by 2-oxoisovalerate dehydrogenase E1 component subunit alpha: BCKDHA; 2-oxoisovalerate dehydrogenase E1 component subunit beta: BCKDHB; dihydrolipoyl dehydrogenase: DLD; 2-oxoisovalerate dehydrogenase E2 component (dihydrolipoyl transacylase): DBT.
Oxaloacetate <=> L-Aspartate. L-Aspartate + 2-Oxoglutarate <=> Oxaloacetate + L-Glutamate (R00355, EC 2.6.1.1). Catalysed by aspartate aminotransferase, cytoplasmic: GOT1L1, GOT1; aspartate aminotransferase, mitochondrial: GOT2.
4-Methyl-2-oxopentanoate <=> L-Leucine. L-Leucine + 2-Oxoglutarate <=> 4-Methyl-2-oxopentanoate + L-Glutamate (R01090, EC 2.6.1.42). Catalysed by branched-chain amino acid aminotransferase: BCAT1.
4-Methyl-2-oxopentanoate => 3-Methylbutanoyl-CoA. 4-Methyl-2-oxopentanoate + CoA + NAD+ <=> 3-Methylbutanoyl-CoA + CO2 + NADH + H+ (R01651, EC 1.2.1.25). Catalysed by 2-oxoisovalerate dehydrogenase E1 component subunit alpha: BCKDHA; 2-oxoisovalerate dehydrogenase E1 component subunit beta: BCKDHB; dihydrolipoyl dehydrogenase: DLD; 2-oxoisovalerate dehydrogenase E2 component (dihydrolipoyl transacylase): DBT.
L-Alanine <=> Pyruvate. L-Alanine + Glyoxylate <=> Pyruvate + Glycine (R00369, EC 2.6.1.44). Catalysed by alanine-glyoxylate transaminase / (R)-3-amino-2-methylpropionate-pyruvate transaminase: AGXT2; alanine-glyoxylate transaminase / serine-glyoxylate transaminase / serine-pyruvate transaminase: AGXT (101012892).
Links 2-Oxo-5-methylthiopentanoic acid and Homomethionine. 2-Oxo-5-methylthiopentanoic acid + L-Amino acid <=> Homomethionine + 2-Oxo acid (R08622, EC 2.6.1.-). Catalysed by branched-chain amino acid aminotransferase: BCAT1.
Links 2-Oxo-6-methylthiohexanoic acid and Dihomomethionine. 2-Oxo-6-methylthiohexanoic acid + L-Amino acid <=> Dihomomethionine + 2-Oxo acid (R08626, EC 2.6.1.-). Catalysed by branched-chain amino acid aminotransferase: BCAT1.

Name of this pathway: 2-Oxocarboxylic acid metabolism - Papio anubis (olive baboon)
KEGG pathway panu01210
Class: Pathway map

2-Oxocarboxylic acids, also called 2-oxo acids and alpha-keto acids, are the most elementary set of metabolites that includes pyruvate (2-oxopropanoate), 2-oxobutanoate, oxaloacetate (2-oxosuccinate) and 2-oxoglutarate. This diagram illustrates the architecture of chain extension and modification reaction modules for 2-oxocarboxylic acids. The chain extension module RM001 is a tricarboxylic pathway where acetyl-CoA derived carbon is used to extend the chain length by one. The chain modification modules RM002 (including RM032) and RM033, together with a reductive amination step (RC00006 or RC00036), generate basic and branched-chain amino acids, respectively. The modification module RM030 is used in the biosynthesis of glucosinolates, a class of plant secondary metabolites, for conversion to oxime followed by addition of thio-glucose moiety. Furthermore, the chain extension from 2-oxoadipate to 2-oxosuberate is followed by coenzyme B biosynthesis in methonogenic archaea.

Modules complete in this genome:
Lysine degradation, lysine => saccharopine => acetoacetyl-CoA (M00032)
Citrate cycle, first carbon oxidation, oxaloacetate => 2-oxoglutarate (M00010)
Citrate cycle, second carbon oxidation, 2-oxoglutarate => oxaloacetate (M00011)
Pyruvate oxidation, pyruvate => acetyl-CoA (M00307)
